Glycolysis / Gluconeogenesis in an organism or community that the file does not name
Subsystem of EColiCore2 (ECC2) (SystemsBioinformatics/ecmtool), a genome-scale metabolic model of an organism or community that the file does not name. It holds 14 reactions.
The model file names no subsystems; reactions are grouped by the subsystem or pathway that their identifiers have in BiGG, VMH, KEGG or MetaCyc, so a group may be only a fragment of its pathway.

- D-Glycerate2-phosphate ⇌ H2O + Phosphoenolpyruvate in the cytosol. Enolase (EC 4.2.1.11), no gene assigned.
- ADP + H+ + Phosphoenolpyruvate → ATP + Pyruvate in the cytosol. Pyruvate kinase (EC 2.7.1.40), no gene assigned.
- CoenzymeA + Nicotinamideadeninedinucleotide + Pyruvate → Acetyl-CoA + CO2 + Nicotinamideadeninedinucleotide-reduced in the cytosol. Pyruvate dehydrogenase (EC 1.2.1, 1.2.1.51, 1.2.4.1), no gene assigned.
- Glyceraldehyde3-phosphate + Nicotinamideadeninedinucleotide + Phosphate ⇌ 3-Phospho-D-glyceroylphosphate + H+ + Nicotinamideadeninedinucleotide-reduced in the cytosol. Glyceraldehyde-3-phosphate dehydrogenase (EC 1.2.1.12, 1.2.1.59), no gene assigned.
- 3-Phospho-D-glycerate + ATP ⇌ 3-Phospho-D-glyceroylphosphate + ADP in the cytosol. Phosphoglycerate kinase (EC 2.7.2.3), no gene assigned.
- ATP + H2O + Pyruvate → AMP + 2 H+ + Phosphoenolpyruvate + Phosphate in the cytosol. Phosphoenolpyruvate synthase (EC 2.7.9.2), no gene assigned.
- ATP + D-Glucose → ADP + D-Glucose6-phosphate + H+ in the cytosol. Hexokinase (D-glucose:ATP) (EC 2.7.1.1, 2.7.1.2), no gene assigned.
- D-Glucose6-phosphate ⇌ D-Fructose6-phosphate in the cytosol. Glucose-6-phosphate isomerase (EC 5.3.1.9), no gene assigned.
- D-Fructose6-phosphate ⇌ Dihydroxyacetone + Glyceraldehyde3-phosphate in the cytosol. Fructose 6-phosphate aldolase (EC 4.1.2), no gene assigned.
- D-Fructose1,6-bisphosphate ⇌ Dihydroxyacetonephosphate + Glyceraldehyde3-phosphate in the cytosol. Fructose-bisphosphate aldolase (EC 4.1.2.13), no gene assigned.
- Dihydroxyacetonephosphate ⇌ Glyceraldehyde3-phosphate in the cytosol. Triose-phosphate isomerase (EC 5.3.1.1), no gene assigned.
- ATP + D-Fructose6-phosphate → ADP + D-Fructose1,6-bisphosphate + H+ in the cytosol. Phosphofructokinase (EC 2.7.1.11), no gene assigned.
- D-Fructose1,6-bisphosphate + H2O → D-Fructose6-phosphate + Phosphate in the cytosol. Fructose-bisphosphatase (EC 3.1.3.11), no gene assigned.
- D-Glycerate2-phosphate ⇌ 3-Phospho-D-glycerate in the cytosol. Phosphoglycerate mutase (EC 5.4.2.1, 5.4.2.11, 5.4.2.12), no gene assigned.